One subsystem of AGORA2 Escherichia coli BW2952, a genome-scale metabolic model of Escherichia coli BW2952, version 2.01: 4 reactions and 6 genes.

1. Diphosphomevalonate Decarboxylase, Cytosol
   (R)-5-Diphosphomevalonate + ATP -> ADP + Carbon dioxide + Isopentenyl diphosphate + hydrogenphosphate  (cytosol)
   Genes: WP_000137657.1
   MetaNetX MNXR68753

2. Isopentenyl-Diphosphate D-Isomerase, EC 5.3.3.2
   Isopentenyl diphosphate <-> Dimethylallyl diphosphate  (cytosol)
   Genes: WP_001192820.1 or BWG_RS14480
   Rhea 23287; KEGG R01123; MetaNetX MNXR100796

3. (2E,6E)-farnesyl-diphosphate diphosphate-lyase(alpha-farnesene-forming)
   Farnesyl diphosphate <-> alpha-Farnesene + Diphosphate  (cytosol)
   Genes: BWG_RS11595 or WP_001333535.1

4. Mevalonate Kinase (ATP) Cytosol
   ATP + (R)-mevalonate -> (R)-5-phosphonatomevalonate(3-) + ADP + proton  (cytosol)
   Genes: WP_001219309.1
   MetaNetX MNXR3507

Subsystem: Squalene and cholesterol synthesis